L-arginine biosynthesis III (via N-acetyl-L-citrulline) in an organism or community that the file does not name
Subsystem of filtered-Reactions.tbl (DriesClose/Validation-PaRMMoSaHN), a genome-scale metabolic model of an organism or community that the file does not name. It holds 8 reactions and 8 genes.

1. hydrogen-carbonate:L-glutamine amido-ligase (ADP-forming, carbamate-phosphorylating), EC 6.3.5.5, 2.7.2.9
   H2O + 2 ATP + L-Glutamine + H2CO3 -> Phosphate + 2 H+ + 2 ADP + L-Glutamate + Carbamoylphosphate  (cytosol)
   Genes: EGBHEG_23000 and EGBHEG_23005

2. Acetyl-CoA:L-glutamate N-acetyltransferase, EC 2.3.1.1
   L-Glutamate + Acetyl-CoA -> H+ + CoA + N-Acetyl-L-glutamate  (cytosol)
   Genes: EGBHEG_08770

3. ATP:N-acetyl-L-glutamate 5-phosphotransferase, EC 2.7.2.8
   ATP + N-Acetyl-L-glutamate <-> ADP + n-acetylglutamyl-phosphate  (cytosol)
   Genes: EGBHEG_08765

4. N-acetyl-L-glutamate-5-semialdehyde:NADP+ 5-oxidoreductase (phosphrylating), EC 1.2.1.38
   Phosphate + NADP + 2-Acetamido-5-oxopentanoate <-> H+ + NADPH + n-acetylglutamyl-phosphate  (cytosol)
   Genes: EGBHEG_08775

5. N2-Acetyl-L-ornithine:2-oxoglutarate aminotransferase, EC 2.6.1.11, 2.6.1.69
   2-Oxoglutarate + N-Acetylornithine <-> L-Glutamate + 2-Acetamido-5-oxopentanoate  (cytosol)
   Genes: EGBHEG_08760

6. L-Citrulline:L-aspartate ligase (AMP-forming), EC 6.3.4.5
   ATP + L-Aspartate + Citrulline -> PPi + 2 H+ + AMP + L-Argininosuccinate  (cytosol)
   Genes: EGBHEG_08785

7. 2-(Nomega-L-arginino)succinate arginine-lyase (fumarate-forming), EC 4.3.2.1
   L-Argininosuccinate <-> Fumarate + L-Arginine  (cytosol)
   Genes: EGBHEG_08780

8. rxn07456, EC 6.3.5.5, 2.7.2.9
   NH3 + 2 ATP + H2CO3 -> Phosphate + 2 H+ + 2 ADP + Carbamoylphosphate  (cytosol)
   Genes: EGBHEG_23000 and EGBHEG_23005